BiGGr 562_58149: Glutamate metabolism
Organism: Escherichia coli (genome 562.58149)
4 reactions and 6 genes.
The model file names no subsystems; reactions are grouped by the subsystem or pathway that their identifiers have in BiGG, VMH, KEGG or MetaCyc, so a group may be only a fragment of its pathway.

1. glutaminase, EC 1.4.1.13, 1.4.7.1, 3.5.1.2
   L-glutamine + H2O → L-glutamate(1-) + ammonium  (periplasm)
   Genes: HGMBMBNG_00783

2. Glutamate Decarboxylase, EC 4.1.1.15
   L-glutamate(1-) + hydron → gamma-aminobutyric acid + CO2  (cytosol)
   Genes: HGMBMBNG_00198 or HGMBMBNG_02258

3. glutamate synthase (NADPH), EC 1.4.1.13
   2-oxoglutarate(2-) + L-glutamine + hydron + NADPH(4-) → 2 L-glutamate(1-) + NADP(3-)  (cytosol)
   Genes: HGMBMBNG_00524 and HGMBMBNG_00525

4. glutamine synthetase, EC 6.3.1.2
   ATP(4-) + L-glutamate(1-) + ammonium → ADP(3-) + L-glutamine + hydron + phosphate  (cytosol)
   Genes: HGMBMBNG_04340